Pathway: Biosynthesis of nucleotide sugars - Acidovorax sacchari
KEGG pathway asah01250
Organism: Acidovorax sacchari (Prokaryotes > Bacteria > Betaproteobacteria > Acidovorax)
Derived from the reference map by orthology, which does not show that the pathway is active here.
Only part of this genome's gene assignments is listed here.
Class: Pathway map

UDP-MurNAc biosynthesis, Fru-6P => UDP-MurNAc (module M00995, complete in this genome):
1. D-Fructose 6-phosphate => D-Glucosamine 6-phosphate. L-Glutamine + D-Fructose 6-phosphate <=> L-Glutamate + D-Glucosamine 6-phosphate (R00768, EC 2.6.1.16). Catalysed by glutamine---fructose-6-phosphate transaminase (isomerizing): glmS (AVXHC19_41000).
2. D-Glucosamine 6-phosphate => alpha-D-Glucosamine 1-phosphate. alpha-D-Glucosamine 1-phosphate <=> D-Glucosamine 6-phosphate (R02060, EC 5.4.2.10). Catalysed by phosphoglucosamine mutase: glmM (AVXHC19_27020).
3. alpha-D-Glucosamine 1-phosphate => N-Acetyl-alpha-D-glucosamine 1-phosphate. Acetyl-CoA + alpha-D-Glucosamine 1-phosphate <=> CoA + N-Acetyl-alpha-D-glucosamine 1-phosphate (R05332, EC 2.3.1.157). Catalysed by bifunctional UDP-N-acetylglucosamine pyrophosphorylase / glucosamine-1-phosphate N-acetyltransferase: glmU (AVXHC19_41040).
4. N-Acetyl-alpha-D-glucosamine 1-phosphate => UDP-N-acetyl-alpha-D-glucosamine. UTP + N-Acetyl-alpha-D-glucosamine 1-phosphate <=> Diphosphate + UDP-N-acetyl-alpha-D-glucosamine (R00416, EC 2.7.7.23). Catalysed by bifunctional UDP-N-acetylglucosamine pyrophosphorylase / glucosamine-1-phosphate N-acetyltransferase: glmU.
5. UDP-N-acetyl-alpha-D-glucosamine => UDP-N-acetyl-3-(1-carboxyvinyl)-D-glucosamine. Phosphoenolpyruvate + UDP-N-acetyl-alpha-D-glucosamine <=> UDP-N-acetyl-3-(1-carboxyvinyl)-D-glucosamine + Orthophosphate (R00660, EC 2.5.1.7). Catalysed by UDP-N-acetylglucosamine 1-carboxyvinyltransferase: murA (AVXHC19_10390).
6. UDP-N-acetyl-3-(1-carboxyvinyl)-D-glucosamine => UDP-N-acetylmuramate. UDP-N-acetylmuramate + NAD+ <=> UDP-N-acetyl-3-(1-carboxyvinyl)-D-glucosamine + NADH + H+ (R03191, EC 1.3.1.98). Catalysed by UDP-N-acetylmuramate dehydrogenase: murB (AVXHC19_18910). Alternatively: UDP-N-acetylmuramate + NADP+ <=> UDP-N-acetyl-3-(1-carboxyvinyl)-D-glucosamine + NADPH + H+ (R03192, EC 1.3.1.98). Catalysed by UDP-N-acetylmuramate dehydrogenase: murB.

dTDP-L-Rha biosynthesis, Glc-1P => dTDP-L-Rha (module M00793, complete in this genome):
1. D-Glucose 1-phosphate => dTDP-glucose. dTTP + D-Glucose 1-phosphate <=> Diphosphate + dTDP-glucose (R02328, EC 2.7.7.24). Catalysed by glucose-1-phosphate thymidylyltransferase: rfbA (AVXHC19_41820).
2. dTDP-glucose => dTDP-4-oxo-6-deoxy-D-glucose. dTDP-glucose <=> dTDP-4-oxo-6-deoxy-D-glucose + H2O (R06513, EC 4.2.1.46). Catalysed by dTDP-glucose 4,6-dehydratase: rfbB (AVXHC19_41840).
3. dTDP-4-oxo-6-deoxy-D-glucose <=> dTDP-4-dehydro-beta-L-rhamnose (R06514, EC 5.1.3.13). Catalysed by dTDP-4-dehydrorhamnose 3,5-epimerase: rfbC_1 (AVXHC19_41810), rfbC_2 (AVXHC19_44680).
4. dTDP-4-dehydro-beta-L-rhamnose => dTDP-L-rhamnose. dTDP-L-rhamnose + NADP+ <=> dTDP-4-dehydro-beta-L-rhamnose + NADPH + H+ (R02777, EC 1.1.1.133). Catalysed by dTDP-4-dehydrorhamnose reductase: rfbD_1 (AVXHC19_41830), rfbD_2 (AVXHC19_44660).

CMP-KDO biosynthesis, ribulose-5P => CMP-KDO (module M00063, complete in this genome):
1. D-Ribulose 5-phosphate => D-Arabinose 5-phosphate. Reaction R01530.
2. D-Arabinose 5-phosphate => 3-Deoxy-D-manno-octulosonate 8-phosphate. 3-Deoxy-D-manno-octulosonate 8-phosphate + Orthophosphate <=> Phosphoenolpyruvate + D-Arabinose 5-phosphate + H2O (R03254, EC 2.5.1.55). Catalysed by 2-dehydro-3-deoxyphosphooctonate aldolase (KDO 8-P synthase): kdsA (AVXHC19_13700).
3. 3-Deoxy-D-manno-octulosonate 8-phosphate => 3-Deoxy-D-manno-octulosonate. Reaction R03350.
4. 3-Deoxy-D-manno-octulosonate => CMP-3-deoxy-D-manno-octulosonate. CTP + 3-Deoxy-D-manno-octulosonate <=> Diphosphate + CMP-3-deoxy-D-manno-octulosonate (R03351, EC 2.7.7.38). Catalysed by 3-deoxy-manno-octulosonate cytidylyltransferase (CMP-KDO synthetase): kdsB (AVXHC19_27630).

GDP-L-Col biosynthesis, GDP-Man => GDP-L-Col (module M01017, complete in this genome):
1. GDP-mannose => GDP-4-dehydro-6-deoxy-D-mannose. GDP-mannose <=> GDP-4-dehydro-6-deoxy-D-mannose + H2O (R00888, EC 4.2.1.47). Catalysed by GDPmannose 4,6-dehydratase: gmd (AVXHC19_09720).
2. GDP-4-dehydro-6-deoxy-D-mannose => GDP-4-dehydro-3,6-dideoxy-alpha-D-mannose. GDP-4-dehydro-6-deoxy-D-mannose + L-Glutamate <=> GDP-4-dehydro-3,6-dideoxy-alpha-D-mannose + 2-Oxoglutarate + Ammonia (R11409, EC 4.2.1.168). Catalysed by GDP-4-dehydro-6-deoxy-alpha-D-mannose 3-dehydratase: AVXHC19_09740.
3. GDP-4-dehydro-3,6-dideoxy-alpha-D-mannose => GDP-beta-L-colitose. Reaction R10420 or R10421.

CDP-Abe biosynthesis, Glc-1P => CDP-Abe (module M01030, partly present):
1. D-Glucose 1-phosphate => CDP-glucose. CTP + D-Glucose 1-phosphate <=> Diphosphate + CDP-glucose (R00956, EC 2.7.7.33). Catalysed by glucose-1-phosphate cytidylyltransferase: rfbF (AVXHC19_44710).
2. CDP-glucose => CDP-4-dehydro-6-deoxy-D-glucose. CDP-glucose <=> CDP-4-dehydro-6-deoxy-D-glucose + H2O (R02426, EC 4.2.1.45). Catalysed by CDP-glucose 4,6-dehydratase: rfbG (AVXHC19_44700).
3. CDP-4-dehydro-6-deoxy-D-glucose => CDP-4-dehydro-3,6-dideoxy-D-glucose. CDP-4-dehydro-3,6-dideoxy-D-glucose + NAD+ + H2O <=> CDP-4-dehydro-6-deoxy-D-glucose + NADH + H+ (R03391, EC 1.17.1.1). Catalysed by CDP-4-dehydro-6-deoxyglucose reductase, E1: rfbH (AVXHC19_44690). Alternatively: CDP-4-dehydro-3,6-dideoxy-D-glucose + NADP+ + H2O <=> CDP-4-dehydro-6-deoxy-D-glucose + NADPH + H+ (R03392, EC 1.17.1.1). Catalysed by CDP-4-dehydro-6-deoxyglucose reductase, E1: rfbH.
4. CDP-4-dehydro-3,6-dideoxy-D-glucose => CDP-abequose. Reaction R08711.

Further reactions:
- D-glycero-beta-D-manno-Heptose 1,7-bisphosphate => D-glycero-beta-D-manno-Heptose 1-phosphate. D-glycero-beta-D-manno-Heptose 1,7-bisphosphate + H2O <=> D-glycero-beta-D-manno-Heptose 1-phosphate + Orthophosphate (R05647, EC 3.1.3.82). Catalysed by D-glycero-D-manno-heptose 1,7-bisphosphate phosphatase: gmhB (AVXHC19_41930).
- D-glycero-alpha-D-manno-Heptose 1,7-bisphosphate => D-glycero-alpha-D-manno-Heptose 1-phosphate. D-glycero-alpha-D-manno-Heptose 1,7-bisphosphate + H2O <=> D-glycero-alpha-D-manno-Heptose 1-phosphate + Orthophosphate (R09771, EC 3.1.3.83). Catalysed by D-glycero-D-manno-heptose 1,7-bisphosphate phosphatase: gmhB.
- N-Acetylmuramic acid 6-phosphate => N-Acetylmuramate. N-Acetylmuramic acid 6-phosphate + H2O <=> N-Acetylmuramate + Orthophosphate (R11785, EC 3.1.3.105). Catalysed by N-acetyl-D-muramate 6-phosphate phosphatase: gph (AVXHC19_21000).
- dTDP-4-oxo-6-deoxy-D-glucose => dTDP-4-amino-4,6-dideoxy-D-galactose. dTDP-4-amino-4,6-dideoxy-D-galactose + 2-Oxoglutarate <=> dTDP-4-oxo-6-deoxy-D-glucose + L-Glutamate (R04438, EC 2.6.1.59). Catalysed by dTDP-4-amino-4,6-dideoxygalactose transaminase: rffA (AVXHC19_09680).
- D-Glucose 1-phosphate => UDP-glucose. UTP + D-Glucose 1-phosphate <=> Diphosphate + UDP-glucose (R00289, EC 2.7.7.9). Catalysed by UTP--glucose-1-phosphate uridylyltransferase: galU (AVXHC19_33100).
- UDP-glucose <=> UDP-alpha-D-galactose (R00291, EC 5.1.3.2). Catalysed by UDP-glucose 4-epimerase: galE_1 (AVXHC19_10600).
- D-Glucose 1-phosphate => ADP-glucose. ATP + D-Glucose 1-phosphate <=> Diphosphate + ADP-glucose (R00948, EC 2.7.7.27). Catalysed by glucose-1-phosphate adenylyltransferase: glgC (AVXHC19_24410).
- alpha-D-Glucose 6-phosphate <=> D-Fructose 6-phosphate (R13199, EC 5.3.1.9). Catalysed by glucose-6-phosphate isomerase: pgi (AVXHC19_09450).

Modules complete in this genome:
- CMP-KDO biosynthesis, ribulose-5P => CMP-KDO (M00063)
- dTDP-L-Rha biosynthesis, Glc-1P => dTDP-L-Rha (M00793)
- UDP-GlcNAc biosynthesis, prokaryotes, Fru-6P => UDP-GlcNAc (M00909)
- UDP-MurNAc biosynthesis, Fru-6P => UDP-MurNAc (M00995)
- GDP-L-Col biosynthesis, GDP-Man => GDP-L-Col (M01017)
- UDP-MurNAc biosynthesis, anhMurNAc => UDP-MurNAc (M00996)
